iMK_draft04 (jdtibochab/sensitivityAnalysis): Glutathione Metabolism
Organism: an organism or community that the file does not name
3 reactions and 9 genes.
The model file names no subsystems; reactions are grouped by the subsystem or pathway that their identifiers have in BiGG, VMH, KEGG or MetaCyc, so a group may be only a fragment of its pathway.

reaction | equation | compartment | EC | gene rule | PMID
AMPTASECGe: Alanyl aminopeptidase (cys-gly) (e) | H2O + Cys Gly → L-Cysteine + Glycine | extracellular space | 3.4.11.1, 3.4.11.2, 3.4.11.23 | CylT004631-RA or CylT007516-RA or CylT013387-RA or CylT022915-RA | -
GTHPe: Glutathione peroxidase | 2 Reduced glutathione + Hydrogen peroxide ⇌ 2 H2O + Oxidized glutathione | extracellular space | 1.11.1.9 | CylT008366-RA or CylT010645-RA or CylT021660-RA or CylT025948-RA or CylT028338-RA | -
GTHPm: Glutathione peroxidase  mitochondria | Hydrogen peroxide + 2 Reduced glutathione ⇌ 2 H2O + Oxidized glutathione | mitochondria | 1.11.1.9 | CylT008366-RA or CylT010645-RA or CylT021660-RA or CylT025948-RA or CylT028338-RA | -